GCF_000203855.3_ASM20385v3_genomic (zimmmermann-kogadeeva-group/GEMsembler): NAD de novo biosynthesis III
Organism: an organism or community that the file does not name
3 reactions and 2 genes.

- ATP + Nicotinamide ribonucleotide ⇌ PPi + NAD in the cytosol. ATP:nicotinamide-nucleotide adenylyltransferase (EC 2.7.7.18), encoded by NC_004567.2_1399060_1399614.
- ATP + Nicotinate ribonucleotide ⇌ PPi + Deamido-NAD in the cytosol. ATP:nicotinamide-nucleotide adenylyltransferase (EC 2.7.7.18), encoded by NC_004567.2_1399060_1399614.
- ATP + NH3 + Deamido-NAD → PPi + 2 H+ + NAD + AMP in the cytosol. deamido-NAD+:ammonia ligase (AMP-forming) (EC 6.3.1.5), encoded by NC_004567.2_522053_522877.